One subsystem of filtered-Reactions.tbl (DriesClose/Validation-PaRMMoSaHN), a genome-scale metabolic model of an organism or community that the file does not name: 3 reactions and 1 gene.

1. Glycerone phosphate phosphohydrolase (alkaline optimum), EC 3.1.3.1
   H2O + Glycerone-phosphate → Phosphate + Glycerone  (cytosol)
   Genes: NOEMGP_16755

2. thiamin monophosphate phosphohydrolase, EC 3.1.3.1
   H2O + Thiamine phosphate → Phosphate + Thiamin  (cytosol)
   Genes: NOEMGP_16755

3. 4-Nitrophenyl phosphate phosphohydrolase, EC 3.1.3.1
   H2O + 4-Nitrophenyl phosphate → Phosphate + PNP  (cytosol)
   Genes: NOEMGP_16755

Subsystem: phosphate acquisition